Path2Models BMID000000142535: genome-scale metabolic model of Chlamydia trachomatis E/SW3
Generated automatically from KEGG and MetaCyc with the SuBliMinaL Toolbox for the Path2Models project (PMID 24180668). The file also holds 915 placeholder transport steps without genes, one for each metabolite, which are not listed.

The model has 817 reactions, 1770 metabolites and 452 genes. Metabolites by compartment: intracellular 869, extracellular 868, biomass 33.
The model assigns no subsystems; reactions are grouped by the KEGG pathway of their KEGG reaction, so a group may be only a fragment of its pathway. Arrows are two-way because the pipeline did not curate directions.

Subsystems (reactions, genes):
- Reactions with no subsystem: 363, 149
- Purine metabolism: 48, 38
- Pyrimidine metabolism: 45, 36
- Fatty acid biosynthesis: 43, 11
- Glycolysis / Gluconeogenesis: 27, 32
- Aminoacyl-tRNA biosynthesis: 26, 42
- Pyruvate metabolism: 22, 23
- One carbon pool by folate: 21, 8
- Citrate cycle (TCA cycle): 20, 17
- Carbon fixation in photosynthetic organisms: 18, 20
- Phenylalanine, tyrosine and tryptophan biosynthesis: 17, 18
- Pentose phosphate pathway: 15, 20
- Terpenoid backbone biosynthesis: 15, 18
- Valine, leucine and isoleucine degradation: 14, 10
- Carbon fixation pathways in prokaryotes: 14, 19
- Peptidoglycan biosynthesis: 13, 15
- Folate biosynthesis: 13, 6
- Biotin metabolism: 13, 7
- Porphyrin and chlorophyll metabolism: 13, 20
- Methane metabolism: 12, 16
- Amino sugar and nucleotide sugar metabolism: 12, 17
- Ubiquinone and other terpenoid-quinone biosynthesis: 12, 4
- Lysine biosynthesis: 12, 16
- Glycerophospholipid metabolism: 12, 21
- Lipopolysaccharide biosynthesis: 12, 16
- Glycine, serine and threonine metabolism: 10, 15
- Riboflavin metabolism: 10, 10
- Starch and sucrose metabolism: 9, 10
- Glyoxylate and dicarboxylate metabolism: 8, 5
- Fructose and mannose metabolism: 7, 9
- Biosynthesis of unsaturated fatty acids: 7, 4
- Valine, leucine and isoleucine biosynthesis: 7, 2
- Pantothenate and CoA biosynthesis: 7, 5
- Cysteine and methionine metabolism: 5, 6
- Selenocompound metabolism: 5, 3
- Sulfur metabolism: 5, 2
- Galactose metabolism: 5, 2
- Glutathione metabolism: 4, 5
- Alanine, aspartate and glutamate metabolism: 4, 3
- Nicotinate and nicotinamide metabolism: 4, 2
- Lipoic acid metabolism: 4, 5
- Butanoate metabolism: 4, 4
- Propanoate metabolism: 3, 6
- D-Glutamine and D-glutamate metabolism: 3, 3
- Thiamine metabolism: 3, 5
- Glucosinolate biosynthesis: 3, 1
- Lysine degradation: 2, 3
- Glycerolipid metabolism: 2, 7
- Monoterpenoid biosynthesis: 2, 0
- Inositol phosphate metabolism: 1, 2
- Pentose and glucuronate interconversions: 1, 2
- Cyanoamino acid metabolism: 1, 2
- Benzoxazinoid biosynthesis: 1, 2
- Tetracycline biosynthesis: 1, 4
- Aflatoxin biosynthesis: 1, 4
- Zeatin biosynthesis: 1, 1
- Biosynthesis of ansamycins: 1, 1
- Toluene degradation: 1, 1
- Arginine and proline metabolism: 1, 1
- Fatty acid elongation: 1, 0
- Phenylalanine metabolism: 1, 1
- Tropane, piperidine and pyridine alkaloid biosynthesis: 1, 1
- D-Alanine metabolism: 1, 1
- alpha-Linolenic acid metabolism: 1, 1

Biomass reaction BIOMASS_REACTION: glycine + L-tyrosine zwitterion + L-aspartate(1-) + L-lysinium(1+) + L-threonine zwitterion + L-isoleucine zwitterion + L-leucine zwitterion + L-valine zwitterion + L-argininium(1+) + L-asparagine zwitterion + glutamate(1-) + L-glutamine zwitterion + L-proline + L-histidine zwitterion + L-alanine zwitterion + L-serine + L-cysteine zwitterion + L-methionine zwitterion + L-phenylalanine + L-tryptophan zwitterion + AMP + GMP(3-) + CMP + UMP(2-) + dAMP + dGMP(2-) + dCMP(2-) + dTMP + glycogen + ATP => ADP + phosphate + biomass